pentose phosphate pathway (partial) in an organism or community that the file does not name
Subsystem of SRR22360846_bin.1 (ParkinsonLab/Chicken_microbiome), a genome-scale metabolic model of an organism or community that the file does not name. It holds 9 reactions and 1 gene.

reaction | equation | compartment | EC | gene rule | PMID
D-Fructose 6-phosphate:D-glyceraldehyde-3-phosphate glycolaldehyde transferase | D-fructose-6-phosphate + Glyceraldehyde3-phosphate <-> D-Xylulose5-phosphate + D-Erythrose4-phosphate | cytosol | 2.2.1.1 | k141_14687_7151_9106 | -
Sedoheptulose-7-phosphate:D-glyceraldehyde-3-phosphate glycolaldehyde transferase | Glyceraldehyde3-phosphate + Sedoheptulose7-phosphate <-> ribose-5-phosphate + D-Xylulose5-phosphate | cytosol | 2.2.1.1 | k141_14687_7151_9106 | -
sedoheptulose-7-phosphate:D-glyceraldehyde-3-phosphate glycolaldehydetransferase | ribose-5-phosphate + Aminofructose 6-phosphate <-> Sedoheptulose7-phosphate + Iminoerythrose 4-phosphate | cytosol | 2.2.1.1 | k141_14687_7151_9106 | -
D-Sedoheptulose-7-phosphate:thiamin diphosphate glycolaldehydetransferase | Sedoheptulose7-phosphate + TPP <-> ribose-5-phosphate + 2-(1,2-Dihydroxyethyl)-TPP | cytosol | 2.2.1.1 | k141_14687_7151_9106 | -
D-xylulose-5-phosphate:thiamin diphosphate glycolaldehydetransferase | D-Xylulose5-phosphate + TPP <-> Glyceraldehyde3-phosphate + 2-(1,2-Dihydroxyethyl)-TPP | cytosol | 2.2.1.1 | k141_14687_7151_9106 | -
Sedoheptulose-7-phosphate:D-glyceraldehyde-3-phosphate glycolaldehyde transferase | Glyceraldehyde3-phosphate + Sedoheptulose7-phosphate <-> D-Xylulose5-phosphate + alpha-D-Ribose 5-phosphate | cytosol | 2.2.1.1 | k141_14687_7151_9106 | -
beta-D-Fructose 6-phosphate:D-glyceraldehyde-3-phosphate glycolaldehyde transferase | Glyceraldehyde3-phosphate + 6-O-phosphonato-beta-D-fructofuranose <-> D-Xylulose5-phosphate + D-Erythrose4-phosphate | cytosol | 2.2.1.1 | k141_14687_7151_9106 | -
sedoheptulose-7-phosphate:D-glyceraldehyde-3-phosphate glycolaldehydetransferase | Aminofructose 6-phosphate + alpha-D-Ribose 5-phosphate <-> Sedoheptulose7-phosphate + Iminoerythrose 4-phosphate | cytosol | 2.2.1.1 | k141_14687_7151_9106 | -
D-Sedoheptulose-7-phosphate:thiamin diphosphate glycolaldehydetransferase | Sedoheptulose7-phosphate + TPP <-> 2-(1,2-Dihydroxyethyl)-TPP + alpha-D-Ribose 5-phosphate | cytosol | 2.2.1.1 | k141_14687_7151_9106 | -